Organism: Bos taurus
Category: Metabolic
Propagated by homology from PW020167

Description
A triglyceride (TG, triacylglycerol, TAG, or triacylglyceride) is an ester derived from glycerol and three fatty acids. Triglycerides are the main constituents of body fat in humans and other animals, as well as vegetable fat. They are also present in the blood to enable the bidirectional transference of adipose fat and blood glucose from the liver, and are a major component of human skin oils (Wikipedia). De novo biosynthesis of triglycerides is also known as the phosphatidic acid pathway, and it is mainly associated with the liver and adipose tissue. All membrane-localized enzymes are coloured dark green in the image. First, dihydroxyacetone phosphate (or glycerone phosphate) from glycolysis is used by the cytosolic enzyme glycerol-3-phosphate dehydrogenase [NAD(+)] to synthesize sn-glycerol 3-phosphate. Second, the mitochondrial outer membrane enzyme glycerol-3-phosphate acyltransferase esterifies an acyl-group to the sn-1 position of sn-glycerol 3-phosphate to form 1-acyl-sn-glycerol 3-phosphate (lysophosphatidic acid or LPA). The next three steps are localized to the endoplasmic reticulum membrane. The enzyme 1-acyl-sn-glycerol-3-phosphate acyltransferase converts LPA into phosphatidic acid (1,2-diacyl-sn-glycerol 3-phosphate) by esterifying an acyl-group to the sn-2 position of the glycerol backbone. Next, magnesium-dependent phosphatidate phosphatase catalyzes the conversion of phosphatidic acid into diacylglycerol. Last, the enzyme diacylglycerol O-acyltransferase synthesizes triacylglycerol from diacylglycerol and a fatty acyl-CoA.

Proteins
Glycerol-3-phosphate dehydrogenase [NAD(+)], cytoplasmic (GPD1, Q5EA88); Dihydroxyacetone phosphate acyltransferase (GNPAT, A4IF87); Lipin 1 (LPIN1, E1BPE8); Diacylglycerol O-acyltransferase 1 (DGAT1, Q8MK44); 1-acyl-sn-glycerol-3-phosphate acyltransferase alpha (AGPAT1, Q95JH2)

Metabolites
Clupanodonoyl-CoA; Coenzyme A; DG(20:0/22:2(13Z,16Z)/0:0); Dihydroxyacetone phosphate; Docosadienoyl-CoA; Eicosanoyl-CoA; Glycerol 3-phosphate; Hydrogen Ion; LPA(20:0/0:0); NAD; NADH; PA(20:0/22:2(13Z,16Z)); Phosphate; TG(20:0/22:2(13Z,16Z)/22:5(7Z,10Z,13Z,16Z,19Z)); Water

Reactions and transport
1. NADH + Dihydroxyacetone phosphate + Hydrogen Ion => NAD + Glycerol 3-phosphate; catalyst: Glycerol-3-phosphate dehydrogenase [NAD(+)], cytoplasmic (GPD1)
2. Eicosanoyl-CoA + Glycerol 3-phosphate => Coenzyme A + LPA(20:0/0:0); catalyst: Dihydroxyacetone phosphate acyltransferase (GNPAT)
3. Transport: LPA(20:0/0:0) [Mitochondrial Outer Membrane] => LPA(20:0/0:0) [Endoplasmic Reticulum Membrane]
4. LPA(20:0/0:0) + Docosadienoyl-CoA => Coenzyme A + PA(20:0/22:2(13Z,16Z)); catalyst: 1-acyl-sn-glycerol-3-phosphate acyltransferase alpha (AGPAT1)
5. Water + PA(20:0/22:2(13Z,16Z)) => DG(20:0/22:2(13Z,16Z)/0:0) + Phosphate; catalyst: Lipin 1 (LPIN1)
6. Clupanodonoyl-CoA + DG(20:0/22:2(13Z,16Z)/0:0) => Coenzyme A + TG(20:0/22:2(13Z,16Z)/22:5(7Z,10Z,13Z,16Z,19Z)); catalyst: Diacylglycerol O-acyltransferase 1 (DGAT1)

Linked pathways
Glycolysis via Dihydroxyacetone phosphate

References
PMID 8944226

Pathway: De Novo Triacylglycerol Biosynthesis TG(20:0/22:2(13Z,16Z)/22:5(7Z,10Z,13Z,16Z,19Z)) (SMP0076310, PW077326)